santalene biosynthesis II in an organism or community that the file does not name
Subsystem of metacyc_16_0_correct_with_REVERSE (sthiele/pyasp), a genome-scale metabolic model of an organism or community that the file does not name. It holds 4 reactions.
The model file names no subsystems; reactions are grouped by the subsystem or pathway that their identifiers have in BiGG, VMH, KEGG or MetaCyc, so a group may be only a fragment of its pathway.

1. (2E,6E)-farnesyl diphosphate lyase (cyclizing, (-)-beta-santalene-forming) (RXN-12517)
   (2E,6E)-farnesyl diphosphate: C15H25O7P2 <-> (+)-epi-beta-santalene: C15H24 + diphosphate: HO7P2  (CCO-CYTOSOL)

2. (2E,6E)-farnesyl-diphosphate diphosphate-lyase [(S)-beta-bisabolene-forming] (RXN-8429)
   (2E,6E)-farnesyl diphosphate: C15H25O7P2 -> (S)-beta-bisabolene: C15H24 + diphosphate: HO7P2  (CCO-CYTOSOL)

3. (2E,6E)-farnesyl diphosphate lyase (cyclizing, (+)-alpha-santalene-forming) (RXN-12493)
   (2E,6E)-farnesyl diphosphate: C15H25O7P2 -> (+)-alpha-santalene: C15H24 + diphosphate: HO7P2  (CCO-CYTOSOL)

4. (2E,6E)-farnesyl diphosphate lyase (cyclizing, (-)-beta-santalene-forming) (RXN-12494)
   (2E,6E)-farnesyl diphosphate: C15H25O7P2 -> (-)-beta-santalene: C15H24 + diphosphate: HO7P2  (CCO-CYTOSOL)